A KEGG organism pathway
Organism: Sulfurimonas marina (Prokaryotes > Bacteria > Campylobacterota > Sulfurimonas)
Derived from the reference map by orthology, which does not show that the pathway is active here.
Only part of this genome's gene assignments is listed here.

## Reaction sequence 1 (genes listed for only part of it)
1) Acetyl-CoA <=> Pyruvate. 2 Reduced ferredoxin + Acetyl-CoA + CO2 + 2 H+ <=> 2 Oxidized ferredoxin + Pyruvate + CoA (R01196, EC 1.2.7.1, 1.2.7.11). Catalysed by pyruvate ferredoxin oxidoreductase alpha subunit: FJR03_10310; pyruvate ferredoxin oxidoreductase beta subunit: FJR03_10305; pyruvate ferredoxin oxidoreductase delta subunit: FJR03_10315; pyruvate ferredoxin oxidoreductase gamma subunit: FJR03_10320; 2-oxoglutarate/2-oxoacid ferredoxin oxidoreductase subunit alpha: FJR03_05925; 2-oxoglutarate/2-oxoacid ferredoxin oxidoreductase subunit beta: FJR03_05920; pyruvate-ferredoxin/flavodoxin oxidoreductase: nifJ (FJR03_05530). Alternatively: Pyruvate + CoA + Oxidized flavodoxin <=> Acetyl-CoA + CO2 + Reduced flavodoxin (R10866, EC 1.2.8.1). Catalysed by pyruvate-ferredoxin/flavodoxin oxidoreductase: nifJ; pyruvate synthase (flavodoxin) subunit A: FJR03_10310; pyruvate synthase (flavodoxin) subunit B: FJR03_10305; pyruvate synthase (flavodoxin) subunit C: FJR03_10320; pyruvate synthase (flavodoxin) subunit D: FJR03_10315.
2) Pyruvate => Phosphoenolpyruvate. ATP + Pyruvate + H2O <=> AMP + Phosphoenolpyruvate + Orthophosphate (R00199, EC 2.7.9.2). Catalysed by pyruvate, water dikinase: ppsA (FJR03_05430).
3) Phosphoenolpyruvate => Oxaloacetate. Reaction R00345.
* Alternative to steps 2-3: Pyruvate => Oxaloacetate. ATP + Pyruvate + HCO3- <=> ADP + Orthophosphate + Oxaloacetate (R00344, EC 6.4.1.1). Catalysed by pyruvate carboxylase subunit A: FJR03_01970; pyruvate carboxylase subunit B: FJR03_07290.
4) Oxaloacetate <=> (S)-Malate. (S)-Malate + NAD+ <=> Oxaloacetate + NADH + H+ (R00342, EC 1.1.1.37). Catalysed by malate dehydrogenase: mdh (FJR03_05950).
5) (S)-Malate <=> Fumarate. (S)-Malate <=> Fumarate + H2O (R01082, EC 4.2.1.2). Catalysed by fumarate hydratase, class II: fumC (FJR03_05945).
6) Fumarate <=> Succinate. Quinone + Succinate <=> Hydroquinone + Fumarate (R02164, EC 1.3.5.1). Catalysed by succinate dehydrogenase flavoprotein subunit: sdhA (FJR03_05370); succinate dehydrogenase iron-sulfur subunit: sdhB (FJR03_05365); succinate dehydrogenase cytochrome b subunit: FJR03_05360. Alternatively: Succinate + NAD+ <=> Fumarate + NADH + H+ (R00402, EC 1.3.1.6). Catalysed by NADH-dependent fumarate reductase subunit A: FJR03_00200.
7) Succinate <=> Succinyl-CoA. ATP + Succinate + CoA <=> ADP + Orthophosphate + Succinyl-CoA (R00405, EC 6.2.1.5). Catalysed by succinyl-CoA synthetase alpha subunit: sucD (FJR03_05935); succinyl-CoA synthetase beta subunit: sucC (FJR03_05940).
8) Succinyl-CoA <=> 2-Oxoglutarate. 2 Reduced ferredoxin + Succinyl-CoA + CO2 + 2 H+ <=> 2 Oxidized ferredoxin + 2-Oxoglutarate + CoA (R01197, EC 1.2.7.11, 1.2.7.3). Catalysed by 2-oxoglutarate/2-oxoacid ferredoxin oxidoreductase subunit alpha: FJR03_05925; 2-oxoglutarate/2-oxoacid ferredoxin oxidoreductase subunit beta: FJR03_05920; 2-oxoglutarate ferredoxin oxidoreductase subunit delta: FJR03_05930; 2-oxoglutarate ferredoxin oxidoreductase subunit gamma: oorC (FJR03_05915).
9) 2-Oxoglutarate <=> Isocitrate. Isocitrate + NADP+ <=> 2-Oxoglutarate + CO2 + NADPH + H+ (R00267, EC 1.1.1.42). Catalysed by isocitrate dehydrogenase: FJR03_05955.
10) Isocitrate => cis-Aconitate. Isocitrate <=> cis-Aconitate + H2O (R01900, EC 4.2.1.3). Catalysed by aconitate hydratase 2 / 2-methylisocitrate dehydratase: acnB (FJR03_05985).
11) cis-Aconitate => Citrate. Citrate <=> cis-Aconitate + H2O (R01325, EC 4.2.1.3). Catalysed by aconitate hydratase 2 / 2-methylisocitrate dehydratase: acnB.
12) Citrate => (3S)-Citryl-CoA. Reaction R01322.
13) (3S)-Citryl-CoA => Oxaloacetate + Acetyl-CoA. Reaction R00354.
* Alternative to steps 12-13: Citrate <=> Acetyl-CoA. ATP + Citrate + CoA <=> ADP + Orthophosphate + Acetyl-CoA + Oxaloacetate (R00352, EC 2.3.3.8). Catalysed by ATP-citrate lyase alpha-subunit: FJR03_03180; ATP-citrate lyase beta-subunit: FJR03_03175.

## Reaction sequence 2
1) D-Fructose 6-phosphate + D-Glyceraldehyde 3-phosphate <=> D-Erythrose 4-phosphate + D-Xylulose 5-phosphate (R01067, EC 2.2.1.1). Catalysed by transketolase: tkt (FJR03_01265).
2) D-Erythrose 4-phosphate + D-Fructose 6-phosphate <=> Sedoheptulose 7-phosphate + D-Glyceraldehyde 3-phosphate. Sedoheptulose 7-phosphate + D-Glyceraldehyde 3-phosphate <=> D-Erythrose 4-phosphate + D-Fructose 6-phosphate (R08575, EC 2.2.1.2). Catalysed by transaldolase: FJR03_02410.
3) Sedoheptulose 7-phosphate + D-Glyceraldehyde 3-phosphate <=> D-Ribose 5-phosphate + D-Xylulose 5-phosphate (R01641, EC 2.2.1.1). Catalysed by transketolase: tkt.
4) D-Xylulose 5-phosphate <=> D-Ribulose 5-phosphate. D-Ribulose 5-phosphate <=> D-Xylulose 5-phosphate (R01529, EC 5.1.3.1). Catalysed by ribulose-phosphate 3-epimerase: rpe (FJR03_08610).
5) D-Ribulose 5-phosphate <=> D-Ribose 5-phosphate. D-Ribose 5-phosphate <=> D-Ribulose 5-phosphate (R01056, EC 5.3.1.6). Catalysed by ribose 5-phosphate isomerase B: rpiB (FJR03_05495).

## Reaction sequence 3
1) L-Serine => O-Acetyl-L-serine. L-Serine + Acetyl-CoA <=> O-Acetyl-L-serine + CoA (R00586, EC 2.3.1.30). Catalysed by serine O-acetyltransferase: cysE (FJR03_06125).
2) O-Acetyl-L-serine + Hydrogen sulfide => L-Cysteine. O-Acetyl-L-serine + Hydrogen sulfide <=> L-Cysteine + Acetate (R00897, EC 2.5.1.47). Catalysed by cysteine synthase: cysK (FJR03_09245).

## Reaction sequence 4
1) Acetyl-CoA <=> Acetyl phosphate. Acetyl-CoA + Orthophosphate <=> CoA + Acetyl phosphate (R00230, EC 2.3.1.8). Catalysed by phosphate acetyltransferase: FJR03_08260.
2) Acetyl phosphate <=> Acetate. ATP + Acetate <=> ADP + Acetyl phosphate (R00315, EC 2.7.2.1). Catalysed by acetate kinase: FJR03_08255.

## Reaction sequence 5 (genes listed for only part of it)
1) CO2 + D-Ribulose 1,5-bisphosphate => 3-Phospho-D-glycerate. Reaction R00024.
2) 3-Phospho-D-glycerate <=> 3-Phospho-D-glyceroyl phosphate. ATP + 3-Phospho-D-glycerate <=> ADP + 3-Phospho-D-glyceroyl phosphate (R01512, EC 2.7.2.3). Catalysed by phosphoglycerate kinase: FJR03_02080.
3) 3-Phospho-D-glyceroyl phosphate <=> D-Glyceraldehyde 3-phosphate. D-Glyceraldehyde 3-phosphate + Orthophosphate + NAD+ <=> 3-Phospho-D-glyceroyl phosphate + NADH + H+ (R01061, EC 1.2.1.12). Catalysed by glyceraldehyde 3-phosphate dehydrogenase (phosphorylating): gap (FJR03_02075).
4) D-Glyceraldehyde 3-phosphate <=> Glycerone phosphate (R01015, EC 5.3.1.1). Catalysed by triosephosphate isomerase (TIM): FJR03_02085.
5) D-Glyceraldehyde 3-phosphate + Glycerone phosphate <=> D-Fructose 1,6-bisphosphate. D-Fructose 1,6-bisphosphate <=> Glycerone phosphate + D-Glyceraldehyde 3-phosphate (R01068, EC 4.1.2.13). Catalysed by fructose-bisphosphate aldolase, class II: fbaA (FJR03_02280).
6) D-Fructose 1,6-bisphosphate => D-Fructose 6-phosphate. D-Fructose 1,6-bisphosphate + H2O <=> D-Fructose 6-phosphate + Orthophosphate (R00762, EC 3.1.3.11). Catalysed by fructose-1,6-bisphosphatase I: FJR03_05820.
7) D-Fructose 6-phosphate + D-Glyceraldehyde 3-phosphate <=> D-Erythrose 4-phosphate + D-Xylulose 5-phosphate. Reaction R01067 (tkt), as in step 1 of reaction sequence 2.
8) D-Erythrose 4-phosphate + Glycerone phosphate => Sedoheptulose 1,7-bisphosphate. Sedoheptulose 1,7-bisphosphate <=> Glycerone phosphate + D-Erythrose 4-phosphate (R01829, EC 4.1.2.13). Catalysed by fructose-bisphosphate aldolase, class II: fbaA.
9) From the product of step 7: D-Erythrose 4-phosphate + D-Fructose 6-phosphate <=> Sedoheptulose 7-phosphate + D-Glyceraldehyde 3-phosphate. Reaction R08575 (FJR03_02410), as in step 2 of reaction sequence 2.
10) From the product of step 8: Sedoheptulose 1,7-bisphosphate => Sedoheptulose 7-phosphate. Reaction R01845.
11) Sedoheptulose 7-phosphate + D-Glyceraldehyde 3-phosphate <=> D-Ribose 5-phosphate + D-Xylulose 5-phosphate. Reaction R01641 (tkt), as in step 3 of reaction sequence 2.
12) D-Ribose 5-phosphate <=> D-Ribulose 5-phosphate. Reaction R01056 (rpiB), as in step 5 of reaction sequence 2.
13) From the product of step 11: D-Xylulose 5-phosphate <=> D-Ribulose 5-phosphate. Reaction R01529 (rpe), as in step 4 of reaction sequence 2.
14) D-Ribulose 5-phosphate => D-Ribulose 1,5-bisphosphate. Reaction R01523.

## Reaction sequence 6 (genes listed for only part of it)
1) alpha-D-Glucose => alpha-D-Glucose 6-phosphate. Reaction R01786 or R02189 or R09085.
2) alpha-D-Glucose 6-phosphate <=> D-Fructose 6-phosphate (R13199, EC 5.3.1.9). Catalysed by glucose-6-phosphate isomerase: FJR03_03625.
3) D-Fructose 6-phosphate => D-Fructose 1,6-bisphosphate. ATP + D-Fructose 6-phosphate <=> ADP + D-Fructose 1,6-bisphosphate (R00756, EC 2.7.1.11). Catalysed by 6-phosphofructokinase 1: FJR03_02700.
4) D-Fructose 1,6-bisphosphate <=> Glycerone phosphate + D-Glyceraldehyde 3-phosphate. Reaction R01068 (fbaA), as in step 5 of reaction sequence 5.
5) Glycerone phosphate <=> D-Glyceraldehyde 3-phosphate. Reaction R01015 (FJR03_02085), as in step 4 of reaction sequence 5.
6) D-Glyceraldehyde 3-phosphate <=> 3-Phospho-D-glyceroyl phosphate. Reaction R01061 (gap), as in step 3 of reaction sequence 5.
7) 3-Phospho-D-glyceroyl phosphate <=> 3-Phospho-D-glycerate. Reaction R01512 (FJR03_02080), as in step 2 of reaction sequence 5.
8) 3-Phospho-D-glycerate <=> 2-Phospho-D-glycerate. 2-Phospho-D-glycerate <=> 3-Phospho-D-glycerate (R01518, EC 5.4.2.12). Catalysed by 2,3-bisphosphoglycerate-independent phosphoglycerate mutase: FJR03_08645.
9) 2-Phospho-D-glycerate <=> Phosphoenolpyruvate. 2-Phospho-D-glycerate <=> Phosphoenolpyruvate + H2O (R00658, EC 4.2.1.11). Catalysed by enolase 1/2/3: eno (FJR03_00540).
10) Phosphoenolpyruvate => Pyruvate. Reaction R00200.

## Reaction sequence 7 (genes listed for only part of it)
1) 3-Phospho-D-glycerate => 3-Phosphonooxypyruvate. 3-Phospho-D-glycerate + NAD+ <=> 3-Phosphonooxypyruvate + NADH + H+ (R01513, EC 1.1.1.95). Catalysed by D-3-phosphoglycerate dehydrogenase / 2-oxoglutarate reductase: FJR03_04700.
2) 3-Phosphonooxypyruvate => O-Phospho-L-serine. Reaction R04173.
3) O-Phospho-L-serine => L-Serine. O-Phospho-L-serine + H2O <=> L-Serine + Orthophosphate (R00582, EC 3.1.3.3). Catalysed by phosphoserine phosphatase: serB (FJR03_08965).

## Further reactions
* Acetyl-CoA => Malonyl-CoA. ATP + Acetyl-CoA + HCO3- <=> ADP + Orthophosphate + Malonyl-CoA (R00742, EC 6.4.1.2). Catalysed by acetyl-CoA carboxylase carboxyl transferase subunit alpha: accA (FJR03_08625); acetyl-CoA carboxylase carboxyl transferase subunit beta: FJR03_06575.
* Glycine => L-Serine. 5,10-Methylenetetrahydrofolate + Glycine + H2O <=> Tetrahydrofolate + L-Serine (R00945, EC 2.1.2.1). Catalysed by glycine hydroxymethyltransferase: FJR03_07380.
* Acetate => Acetyl-CoA. ATP + Acetate + CoA <=> AMP + Diphosphate + Acetyl-CoA (R00235, EC 6.2.1.1). Catalysed by acetyl-CoA synthetase: acs (FJR03_03735), acsA (FJR03_06075).
* CO2 => Formate. Formate + NADP+ <=> CO2 + NADPH + H+ (R00134, EC 1.17.1.10). Catalysed by formate dehydrogenase (NADP+) beta subunit: FJR03_09560.
* 10-Formyltetrahydrofolate => 5,10-Methenyltetrahydrofolate. 5,10-Methenyltetrahydrofolate + H2O <=> 10-Formyltetrahydrofolate + H+ (R01655, EC 3.5.4.9). Catalysed by methylenetetrahydrofolate dehydrogenase (NADP+) / methenyltetrahydrofolate cyclohydrolase: folD (FJR03_05510).
* 5,10-Methenyltetrahydrofolate => 5,10-Methylenetetrahydrofolate. 5,10-Methylenetetrahydrofolate + NADP+ <=> 5,10-Methenyltetrahydrofolate + NADPH (R01220, EC 1.5.1.5). Catalysed by methylenetetrahydrofolate dehydrogenase (NADP+) / methenyltetrahydrofolate cyclohydrolase: folD.
* Oxaloacetate => Phosphoenolpyruvate. ATP + Oxaloacetate <=> ADP + Phosphoenolpyruvate + CO2 (R00341, EC 4.1.1.49). Catalysed by phosphoenolpyruvate carboxykinase (ATP): pckA (FJR03_08890).
* (S)-Malate <=> Pyruvate + CO2. (S)-Malate + NADP+ <=> Pyruvate + CO2 + NADPH + H+ (R00216, EC 1.1.1.40). Catalysed by malate dehydrogenase (oxaloacetate-decarboxylating)(NADP+): FJR03_00765.
* Citrate <=> Isocitrate (R01324, EC 4.2.1.3). Catalysed by aconitate hydratase 2 / 2-methylisocitrate dehydratase: acnB.
* D-Ribose 5-phosphate <=> 5-Phospho-alpha-D-ribose 1-diphosphate. ATP + D-Ribose 5-phosphate <=> AMP + 5-Phospho-alpha-D-ribose 1-diphosphate (R01049, EC 2.7.6.1). Catalysed by ribose-phosphate pyrophosphokinase: FJR03_02640.
* (Z)-But-2-ene-1,2,3-tricarboxylate <=> (2S,3R)-3-Hydroxybutane-1,2,3-tricarboxylate. (2S,3R)-3-Hydroxybutane-1,2,3-tricarboxylate <=> (Z)-But-2-ene-1,2,3-tricarboxylate + H2O (R04425, EC 4.2.1.99). Catalysed by aconitate hydratase 2 / 2-methylisocitrate dehydratase: acnB.
* Pyruvate => Acetyl-CoA. Pyruvate + CoA + NAD+ <=> Acetyl-CoA + CO2 + NADH + H+ (R00209, EC 1.2.1.104). Catalysed by pyruvate dehydrogenase E1 component subunit alpha: pdhA (FJR03_06070); pyruvate dehydrogenase E1 component subunit beta: FJR03_06065.
* alpha-D-Glucose 6-phosphate <=> beta-D-Fructose 6-phosphate (R02740, EC 5.3.1.9). Catalysed by glucose-6-phosphate isomerase: FJR03_03625.
* L-Serine => Ammonia + Pyruvate. L-Serine <=> Pyruvate + Ammonia (R00220, EC 4.3.1.19). Catalysed by threonine dehydratase: FJR03_06180.
* Formate => CO2. Formate + NAD+ <=> H+ + CO2 + NADH (R00519, EC 1.17.1.9). Catalysed by formate dehydrogenase major subunit: FJR03_09905.

This pathway is Carbon metabolism - Sulfurimonas marina.
KEGG pathway smax01200
Class: Pathway map

## Modules complete in this genome
* Cysteine biosynthesis, serine => cysteine (M00021)
* Citrate cycle, second carbon oxidation, 2-oxoglutarate => oxaloacetate (M00011)
* PRPP biosynthesis, ribose-5P => PRPP (M00005)
* Pentose phosphate pathway, non-oxidative phase, fructose-6P => ribose-5P (M00007)
* Reductive citrate cycle (Arnon-Buchanan cycle) (M00173)
* Phosphate acetyltransferase-acetate kinase pathway, acetyl-CoA => acetate (M00579)
* Pyruvate oxidation, pyruvate => acetyl-CoA (M00307)
